One subsystem of GCA_000018045.1 (dienerlab/2026_strain_course), a genome-scale metabolic model of an organism or community that the file does not name: 4 reactions and 4 genes.

- ATP + Nicotinamide ribonucleotide <-> PPi + NAD in the cytosol. ATP:nicotinamide-nucleotide adenylyltransferase (EC 2.7.7.1), encoded by CP000822_1_2076 or CP000822_1_2828.
- H+ + PRPP + Quinolinate -> PPi + CO2 + Nicotinate ribonucleotide in the cytosol. Nicotinate-nucleotide:pyrophosphate phosphoribosyltransferase (carboxylating) (EC 2.4.2.19), encoded by CP000822_1_2717.
- ATP + Nicotinate ribonucleotide <-> PPi + Deamido-NAD in the cytosol. ATP:nicotinamide-nucleotide adenylyltransferase (EC 2.7.7.1), encoded by CP000822_1_2076 or CP000822_1_2828.
- NH3 + ATP + Deamido-NAD -> PPi + 2 H+ + NAD + AMP in the cytosol. deamido-NAD+:ammonia ligase (AMP-forming) (EC 6.3.1.5), encoded by CP000822_1_1469.

Genes: CP000822_1_2076, CP000822_1_2828, CP000822_1_1469, CP000822_1_2717

Subsystem: NAD biosynthesis from 2-amino-3-carboxymuconate semialdehyde